Starch and sucrose metabolism in Schaalia cardiffensis F0333
Subsystem of 888050.3 (emmamglass/ProbioticsAndWomensHealth), a genome-scale metabolic model of Schaalia cardiffensis F0333. It holds 13 reactions and 14 genes.
The model file names no subsystems; reactions are grouped by the subsystem or pathway that their identifiers have in BiGG, VMH, KEGG or MetaCyc, so a group may be only a fragment of its pathway.
Gene identifiers with a prefix, such as soo:FBF35_05875, appear to be sequence matches in KEGG and can belong to other species.

1. Adenosine Diphosphate Glucose Pyrophosphorylase (rxn19776_c), EC 2.7.7.27
   ATP + Glucose-1-phosphate -> ADPglucose + PPi  (cytosol)
   Genes: soo:FBF35_05875

2. D-Glucoside glucohydrolase (rxn06403_c), EC 3.2.1.21
   D-Glucoside + H2O <-> D-Glucose + ROH  (cytosol)
   Genes: noa:BKM31_32915

3. Cellobiose Glucohydrolase (rxn33580_c), EC 3.2.1.21
   CELB + H2O <-> 2 beta-D-Glucose  (cytosol)
   Genes: noa:BKM31_32915

4. 1,4-alpha-D-Glucan:orthophosphate alpha-D-glucosyltransferase (rxn31426_c), EC 2.4.1.1
   Amylose + Glucose-1-phosphate <-> Starch + Phosphate  (cytosol)
   Genes: amy:ADJ76_03940 or soo:FBF35_02785 or actc:CHIBA101_0107

5. beta-D-Glucose 1-phosphate 1,6-phosphomutase (rxn01967_c), EC 5.4.2.6
   beta-D-Glucose 1-phosphate <-> beta-D-Glucose 6-phosphate  (cytosol)
   Genes: hyd:PK28_10660 or cbe:Cbei_1772

6. ATP:alpha-maltose 1-phosphotransferase (rxn16792_c), EC 2.7.1.175
   Maltose + ATP <-> 4-O-alpha-D-glucopyranosyl-1-O-phosphonato-alpha-D-glucopyranose + ADP + H+  (cytosol)
   Genes: asla:NCTC11923_01353

7. R06212 (rxn15604_c), EC 2.7.1.69
   Sucrose + Protein N-pros-phosphohistidine <-> 6-Phosphosucrose + Protein histidine  (cytosol)
   Genes: amy:ADJ76_05815 or wpa:CO680_03145

8. Beta-Fructofuranosidase (rxn30018_c), EC 3.2.1.26
   H2O + 6-Phosphosucrose <-> D-glucose-6-phosphate + D-Fructose  (cytosol)
   Genes: soo:FBF35_02355

9. rxn11965 (rxn11965_c), EC 2.7.1.69
   TRHL + Protein N-pros-phosphohistidine <-> Trehalose 6-phosphate + Protein histidine  (cytosol)
   Genes: rop:ROP_12550

10. Protein-N(pai)-phosphohistidine:sugar N(pai)-phosphotransferase (rxn15449_c), EC 2.7.1.69
   Maltose + Protein N-pros-phosphohistidine <-> maltose-6-phosphate + Protein histidine  (cytosol)
   Genes: rop:ROP_12550

11. maltose glucohydrolase (rxn32595_c), EC 3.2.1.20
   H2O + Maltose <-> 2 ALPHA-D-GLUCOSE  (cytosol)
   Genes: tpy:CQ11_05555

12. R06088 (rxn28256_c), EC 3.2.1.20, 3.2.1.26, 3.2.1.48
   H2O + Sucrose <-> FRUCTOSE + ALPHA-D-GLUCOSE  (cytosol)
   Genes: tpy:CQ11_05555 or soo:FBF35_02355

13. Hexokinase (rxn38344_c), EC 2.7.1.1, 2.7.1.4
   ATP + FRUCTOSE <-> ADP + H+ + 6-O-phosphonato-beta-D-fructofuranose  (cytosol)
   Genes: amy:ADJ76_01110